ML_bin_13_pep (JianfengLiu1/Biohydrogen_GEMs_iMeta): Metabolite Repair
Organism: an organism or community that the file does not name
7 reactions and 1 gene.
The model file names no subsystems; reactions are grouped by the subsystem or pathway that their identifiers have in BiGG, VMH, KEGG or MetaCyc, so a group may be only a fragment of its pathway.

reaction | equation | compartment | EC | gene rule | PMID
NADHHR: NADH hydratase | H2O + Nicotinamide adenine dinucleotide - reduced -> (R)-NADHX | cytosol | - | none (spontaneous) | -
NADHXE: NADHX epimerase | Adenosine 5'-(3-{5-[(2S)-5-carbamoyl-2-hydroxy-3,4-dihydropyridin-1-yl]-5-deoxy-?-D-ribofuranosyl} dihydrogen diphosphate) <-> (R)-NADHX | cytosol | - | ML_bin_13_GM001719 | -
NADHHS: NADH hydratase | H2O + Nicotinamide adenine dinucleotide - reduced -> Adenosine 5'-(3-{5-[(2S)-5-carbamoyl-2-hydroxy-3,4-dihydropyridin-1-yl]-5-deoxy-?-D-ribofuranosyl} dihydrogen diphosphate) | cytosol | - | none (spontaneous) | -
NADHXD: NADHX dehydratase | ADP + Adenosine 5'-(3-{5-[(2S)-5-carbamoyl-2-hydroxy-3,4-dihydropyridin-1-yl]-5-deoxy-?-D-ribofuranosyl} dihydrogen diphosphate) -> AMP + H+ + Nicotinamide adenine dinucleotide - reduced + Phosphate | cytosol | - | ML_bin_13_GM001719 | -
NADPHHR: NADPH hydratase | H2O + Nicotinamide adenine dinucleotide phosphate - reduced -> (R)-NADPHX | cytosol | - | none (spontaneous) | -
NADPHXE: NADPHX epimerase | (R)-NADPHX <-> (S)-NADPHX | cytosol | - | ML_bin_13_GM001719 | -
NADPHXD: NADPHX dehydratase | ADP + (S)-NADPHX -> AMP + H+ + Nicotinamide adenine dinucleotide phosphate - reduced + Phosphate | cytosol | - | ML_bin_13_GM001719 | -